A KEGG organism pathway
Organism: Pseudomonas putida H8234 (Prokaryotes > Bacteria > other Gammaproteobacteria > Pseudomonas)
The steps and any description are KEGG's general ones. This genome's genes are matched to them by orthology.

## Reaction sequence 1
Step 1: Hydroxyproline <=> cis-4-Hydroxy-D-proline (R03296, EC 5.1.1.8). Catalysed by 4-hydroxyproline epimerase: L483_25125.
Step 2: cis-4-Hydroxy-D-proline => 1-Pyrroline-4-hydroxy-2-carboxylate. cis-4-Hydroxy-D-proline + Acceptor <=> 1-Pyrroline-4-hydroxy-2-carboxylate + Reduced acceptor (R11428, EC 1.5.99.-). Catalysed by D-hydroxyproline dehydrogenase: L483_25140.
Step 3: 1-Pyrroline-4-hydroxy-2-carboxylate => 2,5-Dioxopentanoate. 1-Pyrroline-4-hydroxy-2-carboxylate + H2O <=> 2,5-Dioxopentanoate + Ammonia (R02280, EC 3.5.4.22). Catalysed by 1-pyrroline-4-hydroxy-2-carboxylate deaminase: L483_24385, L483_25130.
Step 4: 2,5-Dioxopentanoate => 2-Oxoglutarate. 2,5-Dioxopentanoate + NADP+ + H2O <=> 2-Oxoglutarate + NADPH + H+ (R00264, EC 1.2.1.26). Catalysed by 2,5-dioxopentanoate dehydrogenase: L483_10450, L483_18875, L483_25135.

## Further reactions
- L-Arginine <=> D-Arginine (R00567, EC 5.1.1.10). Catalysed by amino-acid racemase: L483_19370.
- L-Alanine <=> D-Alanine (R00401, EC 5.1.1.1). Catalysed by alanine racemase: L483_31505.
- D-Alanine => D-Alanyl-D-alanine. ATP + 2 D-Alanine <=> ADP + Orthophosphate + D-Alanyl-D-alanine (R01150, EC 6.3.2.4). Catalysed by D-alanine-D-alanine ligase: L483_26970.
- L-Glutamine <=> D-Glutamine (R00579, EC 5.1.1.10). Catalysed by amino-acid racemase: L483_19370.
- D-Glutamine => D-Glutamate. D-Glutamine + H2O <=> D-Glutamate + Ammonia (R01579, EC 3.5.1.2, 3.5.1.38). Catalysed by glutaminase: L483_20130; glutamin-(asparagin-)ase: L483_21245.
- D-Glutamate => UDP-N-acetylmuramoyl-L-alanyl-D-glutamate. ATP + UDP-N-acetylmuramoyl-L-alanine + D-Glutamate <=> ADP + Orthophosphate + UDP-N-acetylmuramoyl-L-alanyl-D-glutamate (R02783, EC 6.3.2.9). Catalysed by UDP-N-acetylmuramoylalanine--D-glutamate ligase: murD (L483_26990).
- L-Glutamate <=> D-Glutamate (R00260, EC 5.1.1.3). Catalysed by glutamate racemase: L483_03735.
- L-Serine <=> D-Serine (R00589, EC 5.1.1.10). Catalysed by amino-acid racemase: L483_19370.
- D-Serine <=> Pyruvate. D-Serine <=> Pyruvate + Ammonia (R00221, EC 4.3.1.18). Catalysed by D-serine dehydratase: L483_10880.
- L-Ornithine <=> D-Ornithine (R00672, EC 5.1.1.10). Catalysed by amino-acid racemase: L483_19370.
- D-Phenylalanine => Phenylpyruvate. D-Phenylalanine + H2O + Quinone <=> Phenylpyruvate + Ammonia + Hydroquinone (R01374, EC 1.4.5.1). Catalysed by D-amino-acid dehydrogenase: L483_23870, L483_31510.
- L-Cysteine <=> D-Cysteine (R00903, EC 5.1.1.10). Catalysed by amino-acid racemase: L483_19370.
- LL-2,6-Diaminoheptanedioate <=> meso-2,6-Diaminoheptanedioate (R02735, EC 5.1.1.7). Catalysed by diaminopimelate epimerase: dapF (L483_31320).
- meso-2,6-Diaminoheptanedioate => L-Lysine. meso-2,6-Diaminoheptanedioate <=> L-Lysine + CO2 (R00451, EC 4.1.1.20). Catalysed by diaminopimelate decarboxylase: L483_07630, L483_31315.
- L-Lysine <=> D-Lysine (R00460, EC 5.1.1.10). Catalysed by amino-acid racemase: L483_19370.

The pathway described above: D-Amino acid metabolism - Pseudomonas putida H8234
KEGG pathway pput00470
Class: Metabolism > Metabolism of other amino acids

## Modules complete in this genome
- Hydroxyproline degradation, trans-4-hydroxy-L-proline => 2-oxoglutarate (M00948)
